Folate biosynthesis in an organism or community that the file does not name
Subsystem of SRR9275342.asm1 (Gibbons-Lab/2021_microbiome_course_data), a genome-scale metabolic model of an organism or community that the file does not name. It holds 5 reactions and 3 genes.
The model file names no subsystems; reactions are grouped by the subsystem or pathway that their identifiers have in BiGG, VMH, KEGG or MetaCyc, so a group may be only a fragment of its pathway.

- Folate + H+ + NADH -> 7,8-Dihydrofolate + NAD+ in the cytosol. Dihydrofolate:NAD+ oxidoreductase (EC 1.5.1.3), encoded by k141_30_391. KEGG R02235; MetaNetX MNXR97399.
- Dihydroneopterin -> 2 Amino 4 hydroxy 6 hydroxymethyl 7 8 dihydropteridine + Glycolaldehyde in the cytosol. Dihydroneopterin aldolase, encoded by k141_30_414. MetaNetX MNXR138235.
- 2 Amino 4 hydroxy 6 hydroxymethyl 7 8 dihydropteridine + 4-Aminobenzoate -> Dihydropteroate + H2O in the cytosol. Dihydropteroate synthase, encoded by k141_30_413. MetaNetX MNXR142732.
- Folate + 2 H+ + 2 NADH -> 2 NAD+ + 5,6,7,8-Tetrahydrofolate in the cytosol. 5,6,7,8-Tetrahydrofolate:NAD+ oxidoreductase (EC 1.5.1.3), encoded by k141_30_391. KEGG R00937; MetaNetX MNXR104809.
- Folate + 2 H+ + 2 NADPH -> 2 NADP+ + 5,6,7,8-Tetrahydrofolate in the cytosol. 5,6,7,8-Tetrahydrofolate:NADP+ oxidoreductase (EC 1.5.1.3), encoded by k141_30_391. KEGG R00940; MetaNetX MNXR104810.

Genes: k141_30_391, k141_30_414, k141_30_413